Generated by homology with MetaCyc database (JunGeng/Microbiota-D3): formaldehyde assimilation I (serine pathway)
Organism: Streptococcus gordonii str. Challis substr. CH1
5 reactions and 5 genes.

- L-serine + H4PteGlun ⇌ glycine + (-)CH2H4folate + H2O in the system. serine hydroxymethyltransferase;5,10-methylenetetrahydrofolate:glycine hydroxymethyltransferase (EC 2.1.2.1), encoded by WP_012000557.1.
- ATP + (R)-glycerate → 2-phospho-D-glycerate + ADP + H+ in the system. glycerate 2-kinase (EC 2.7.1.165), encoded by WP_012130510.1.
- 2-phospho-D-glycerate ⇌ 3-phospho-D-glycerate in the system. 2,3-bisphosphoglycerate-dependent phosphoglycerate mutase (EC 5.4.2.11), encoded by WP_012000174.1.
- 2-phospho-D-glycerate ⇌ phosphoenolpyruvate + H2O in the system. enolase;phosphoglycerate enolase;phosphopyruvate hydratase (EC 4.2.1.11), encoded by WP_012130507.1.
- hydrogencarbonate + phosphoenolpyruvate → oxaloacetate + phosphate in the system. phosphoenolpyruvate carboxylase (EC 4.1.1.31), encoded by WP_012000224.1.

Genes: WP_012000557.1, WP_012000174.1, WP_012130510.1, WP_012130507.1, WP_012000224.1